Organism: Drosophila melanogaster
Category: Metabolite Pathway / Metabolic

## Description
A triglyceride (TG, triacylglycerol, TAG, or triacylglyceride) is an ester derived from glycerol and three fatty acids. Triglycerides are the main constituents of body fat in humans and other animals, as well as vegetable fat (Wikipedia). De novo biosynthesis of triglycerides is also known as the phosphatidic acid pathway. All membrane-localized enzymes are coloured dark green in the image. First, dihydroxyacetone phosphate (or glycerone phosphate) from glycolysis is used by the cytoplasmic enzyme glycerol-3-phosphate dehydrogenase [NAD(+)] to synthesize sn-glycerol 3-phosphate. Second, the mitochondrial outer membrane enzyme glycerol-3-phosphate acyltransferase esterifies an acyl-group to the sn-1 position of sn-glycerol 3-phosphate to form 1-acyl-sn-glycerol 3-phosphate (lysophosphatidic acid or LPA). The next three steps are localized to the endoplasmic reticulum membrane. The enzyme 1-acyl-sn-glycerol-3-phosphate acyltransferase converts LPA into phosphatidic acid (1,2-diacyl-sn-glycerol 3-phosphate) by esterifying an acyl-group to the sn-2 position of the glycerol backbone. Next, phosphatidate phosphatase catalyzes the conversion of phosphatidic acid into diacylglycerol. Last, the enzyme diacylglycerol O-acyltransferase synthesizes triacylglycerol from diacylglycerol and a fatty acyl-CoA.

## Reactions and transport
1. NADH + Dihydroxyacetone phosphate + Hydrogen Ion => NAD + Glycerol 3-phosphate; catalysed by Glycerol-3-phosphate dehydrogenase [NAD(+)], cytoplasmic (Gpdh)
2. Glycerol 3-phosphate + cis-Vaccenoyl-CoA => Coenzyme A + LPA(18:1(11Z)/0:0); catalysed by BcDNA.GH07066 (mino)
3. Transport: LPA(18:1(11Z)/0:0) [Mitochondrial Outer Membrane] => LPA(18:1(11Z)/0:0) [Endoplasmic Reticulum Membrane]
4. Linoleoyl-CoA + LPA(18:1(11Z)/0:0) => Coenzyme A + PA(18:1(11Z)/18:2(9Z,12Z)); catalysed by 1-acyl-sn-glycerol-3-phosphate acyltransferase (Agpat1)
5. Water + PA(18:1(11Z)/18:2(9Z,12Z)) => DG(18:1(11Z)/18:2(9Z,12Z)/0:0) + Phosphate; catalysed by Phosphatidate phosphatase (wun)
6. Linoleoyl-CoA + DG(18:1(11Z)/18:2(9Z,12Z)/0:0) => Coenzyme A + TG(18:1(11Z)/18:2(9Z,12Z)/18:2(9Z,12Z)); catalysed by O-acyltransferase (CG8112)

## Linked pathways
Glycolysis via Dihydroxyacetone phosphate

## Proteins
Putative phosphatidate phosphatase (wun, Q9V576); BcDNA.GH07066 (mino, Q9Y137); O-acyltransferase (CG8112, Q8MYW9); 1-acyl-sn-glycerol-3-phosphate acyltransferase (Agpat1, Q9VYJ4); Glycerol-3-phosphate dehydrogenase [NAD(+)], cytoplasmic (Gpdh, Q9VML0)

## Metabolites
Coenzyme A; DG(18:1(11Z)/18:2(9Z,12Z)/0:0); Dihydroxyacetone phosphate; Glycerol 3-phosphate; Hydrogen Ion; LPA(18:1(11Z)/0:0); Linoleoyl-CoA; NAD; NADH; PA(18:1(11Z)/18:2(9Z,12Z)); Phosphate; TG(18:1(11Z)/18:2(9Z,12Z)/18:2(9Z,12Z)); Water; cis-Vaccenoyl-CoA

## References
PMID 8944226, PMID 21676256, PMID 21985965, PMID 10731132, PMID 12537568, PMID 12537572, PMID 8985246

Pathway: De Novo Triacylglycerol Biosynthesis TG(18:1(11Z)/18:2(9Z,12Z)/18:2(9Z,12Z)) (SMP0096112, PW097135)